Path2Models BMID000000140307: Arachidonic acid metabolism
Organism: Streptococcus pneumoniae (strain ATCC BAA-255 / R6)
2 reactions and 1 gene.
The model assigns no subsystems; reactions are grouped by the KEGG pathway of their KEGG reaction, so a group may be only a fragment of its pathway. Arrows are two-way because the pipeline did not curate directions.

reaction | equation | compartment | EC | gene rule | PMID
Glutathione: 15-HPETE oxidoreductase | 15(S)-HPETE(1-) + 2 glutathione <=> glutathione disulfide(2-) + H2O + 15(S)-HETE(1-) | intracellular | 1.11.1.9 | spr0285 | -
Glutathione: 5-HPETE oxidoreductase | 2 glutathione + 5(S)-HPTE <=> glutathione disulfide(2-) + H2O + 5-hydroxy-6E,8Z,11Z,14Z-icosatetraenoate | intracellular | 1.11.1.9 | spr0285 | -